Citric Acid Cycle in an organism or community that the file does not name
Subsystem of SRR9219862.asm1 (Gibbons-Lab/2021_microbiome_course_data), a genome-scale metabolic model of an organism or community that the file does not name. It holds 19 reactions and 45 genes.
The model file names no subsystems; reactions are grouped by the subsystem or pathway that their identifiers have in BiGG, VMH, KEGG or MetaCyc, so a group may be only a fragment of its pathway.

1. Oxoglutarate dehydrogenase (dihydrolipoamide S-succinyltransferase) (AKGDb), EC 2.3.1.61
   CoA + S Succinyldihydrolipoamide -> Dihydrolipoamide + Succinyl-CoA  (cytosol)
   Genes: k141_783_5 or k141_834_126
   MetaNetX MNXR95656

2. Succinyl-CoA synthetase (ADP-forming) (SUCOAS), EC 6.2.1.5
   ATP + CoA + Succinate <-> ADP + Phosphate + Succinyl-CoA  (cytosol)
   Genes: k141_834_128 or (k141_330_59 and k141_834_127) or (k141_834_127 and k141_834_128)
   Rhea 17661, 17662; KEGG R00405; MetaNetX MNXR104635

3. FRD, EC 1.3.5.1
   FADH2 + Fumarate -> FAD + Succinate  (cytosol)
   Genes: (k141_834_123 and k141_834_124) or (k141_660_20 and k141_660_22 and k141_660_23)
   Rhea 30343, 30344; KEGG R00408; MetaNetX MNXR99636

4. Fumarate reductase (FRD3), EC 1.3.99.1
   2-Demethylmenaquinol 8 + Fumarate -> 2-Demethylmenaquinone 8 + Succinate  (cytosol)
   Genes: k141_834_123 or (k141_834_123 and k141_834_124) or (k141_660_20 and k141_660_21 and k141_660_22 and k141_660_23) or (k141_834_121 and k141_834_122 and k141_834_123 and k141_834_124)
   MetaNetX MNXR99639

5. Fumarase (FUM), EC 4.2.1.2
   Fumarate + H2O <-> L-Malate  (cytosol)
   Genes: k141_285_1 or k141_330_139 or k141_625_1 or k141_992_20 or k141_992_21 or (k141_285_1 and k141_992_20)
   Rhea 12460, 12461; KEGG R01082; MetaNetX MNXR99705

6. Malate dehydrogenase (MDH), EC 1.1.1.299, 1.1.1.37
   L-Malate + NAD+ <-> H+ + NADH + Oxaloacetate  (cytosol)
   Genes: k141_402_18 or k141_992_173
   Rhea 21432, 21433; KEGG R00342; MetaNetX MNXR101439

7. Citrate synthase (CS), EC 2.3.3.1, 2.3.3.16, 2.3.3.3
   Acetyl-CoA + H2O + Oxaloacetate -> Citrate + CoA + H+  (cytosol)
   Genes: k141_1080_12 or k141_759_10 or k141_834_119
   Rhea 16845, 16846; KEGG R00351; MetaNetX MNXR96920

8. Aconitate hydratase (ACONT), EC 4.2.1.3
   Citrate <-> Isocitrate  (cytosol)
   Genes: k141_1208_39 or k141_59_39 or k141_59_40 or k141_783_8
   Rhea 10336, 10337; KEGG R01324; MetaNetX MNXR95384

9. Aconitase (half-reaction B, Isocitrate hydro-lyase) (ACONTb), EC 4.2.1.3
   Cis-Aconitate + H2O <-> Isocitrate  (cytosol)
   Genes: k141_1208_39 or k141_59_40 or k141_783_8 or k141_903_150
   Rhea 22144, 22145; KEGG R01900; MetaNetX MNXR95387

10. Isocitrate dehydrogenase (NADP) (ICDHyr), EC 1.1.1.42
   Isocitrate + NADP+ <-> 2-Oxoglutarate + CO2 + NADPH  (cytosol)
   Genes: k141_588_188
   Rhea 19629, 19630; KEGG R00267; MetaNetX MNXR100781

11. 2-Oxogluterate dehydrogenase (AKGDH), EC 1.2.1.52, 1.2.4.2, 1.8.1.4, 2.3.1.61
   2-Oxoglutarate + CoA + NAD+ -> CO2 + NADH + Succinyl-CoA  (cytosol)
   Genes: (k141_358_41 and k141_783_6) or (k141_834_125 and k141_834_126) or (k141_330_56 and k141_783_6 and k141_834_125) or (k141_330_57 and k141_834_125 and k141_834_126) or (k141_41_23 and k141_834_125 and k141_834_126) or (k141_783_6 and k141_834_125 and k141_834_126)
   Rhea 27786, 27787; KEGG R08549; MetaNetX MNXR95655

12. MNXR84838 (KGD2)
   2-Oxoglutarate + CoA + 2 Oxidized ferredoxin -> CO2 + 2 Reduced ferredoxin + H+ + Succinyl-CoA  (cytosol)
   Genes: k141_834_125

13. 2 oxoglutarate decarboxylase (OXGDC), EC 4.1.1.71
   2-Oxoglutarate + H+ -> CO2 + Succinic semialdehyde  (cytosol)
   Genes: k141_1080_120 or k141_1080_32 or k141_834_125
   Rhea 10524, 10525; KEGG R00272; MetaNetX MNXR102243

14. Aconitase (half-reaction A, Citrate hydro-lyase) (ACONTa), EC 4.2.1.3
   Citrate <-> Cis-Aconitate + H2O  (cytosol)
   Genes: k141_1208_39 or k141_59_40 or k141_783_8 or k141_903_150
   Rhea 10228, 10229; KEGG R01325; MetaNetX MNXR95386

15. Citrate lyase (CITL), EC 4.1.3.6
   Citrate -> Acetate + Oxaloacetate  (cytosol)
   Genes: (k141_834_36 and k141_834_37) or (k141_834_36 and k141_834_37 and k141_834_38) or (k141_834_35 and k141_834_36 and k141_834_37 and k141_834_38)
   Rhea 10760, 10761; KEGG R00362; MetaNetX MNXR96731

16. Malate dehydrogenase (ubiquinone 8 as acceptor) (MDH2)
   L-Malate + Ubiquinone-8 -> Oxaloacetate + Ubiquinol-8  (cytosol)
   Genes: k141_84_23
   Rhea 29083, 29084; MetaNetX MNXR101440

17. Malate dehydrogenase (menaquinone 8 as acceptor) (MDH3)
   L-Malate + Menaquinone 8 -> Menaquinol 8 + Oxaloacetate  (cytosol)
   Genes: k141_84_23
   Rhea 29087, 29088; MetaNetX MNXR101441

18. Fumarate reductase (FRD2)
   Fumarate + Menaquinol 8 -> Menaquinone 8 + Succinate  (cytosol)
   Genes: k141_834_123 or (k141_834_123 and k141_834_124) or (k141_660_20 and k141_660_21 and k141_660_22 and k141_660_23) or (k141_834_121 and k141_834_122 and k141_834_123 and k141_834_124)
   Rhea 29215, 29216; MetaNetX MNXR99637

19. Succinate dehydrogenase (SUCD1), EC 1.3.5.1
   FADH2 + Fumarate -> FAD + Succinate  (cytosol)
   Genes: k141_285_39 or k141_435_42 or k141_445_33 or (k141_834_123 and k141_834_124) or (k141_660_20 and k141_660_22 and k141_660_23) or (k141_834_121 and k141_834_122 and k141_834_123 and k141_834_124)
   Rhea 30343, 30344; KEGG R00408; MetaNetX MNXR99636